One subsystem of Result_A_niger_iMA871 (ankueken/SCC), a genome-scale metabolic model of an organism or community that the file does not name: 10 reactions and 17 genes.

1. Glucose oxidase (god)
   Oxygen + beta-D-Glucose <=> Hydrogen peroxide + d-Glucono-1,5-lactone
   Genes: ((g50376 or g50376) or g55227) or g40254

2. Spontaneous reaction or catalyzed by glucose oxidase
   H2O + d-Glucono-1,5-lactone => D-Gluconate

3. Gluconate dehydratase
   D-Gluconate <=> H2O + 2-dehydro-3-deoxy-D-gluconate

4. 2-keto-3-deoxygluconate aldolase
   2-dehydro-3-deoxy-D-gluconate <=> D-Glyceraldehyde + Pyruvate

5. Gluconokinase
   ATP + D-Gluconate => 6-Phospho-D-gluconate + ADP
   Genes: g127436 or g170633

6. 6-phosphogluconate dehydrogenase
   NADP(+) + 6-Phospho-D-gluconate <=> NADPH + 6-phospho-2-dehydro-D-gluconate
   Genes: g199133

7. Acid phosphatase (aphA)
   H2O + 6-Phospho-D-gluconate => Orthophosphate + D-Gluconate
   Genes: (((((((g49304 or g52587) or g43568) or g51468) or g57215) or g56545) or g183355) or g193642) or g42861

8. Alkaline phosphatase
   H2O + 6-Phospho-D-gluconate => Orthophosphate + D-Gluconate
   Genes: g209506 or g42852

9. Glucose oxidase (goxC)
   beta-D-Glucose + Oxygen <=> d-Glucono-1,5-lactone + Hydrogen peroxide
   Genes: ((g50376 or g50376) or g55227) or g40254

10. Gluconolactonase (lactonase)
   H2O + d-Glucono-1,5-lactone => D-Gluconate

Genes: g199133, g127436, g170633, g49304, g52587, g43568, g51468, g57215, g56545, g183355, g193642, g42861, g209506, g42852, g50376, g55227, g40254

Subsystem: Gluconic acid/Gluconate metabolism